Pathway: Microbial metabolism in diverse environments - Pseudomonas sediminis (part 1 of 2)
KEGG pathway psej01120
Organism: Pseudomonas sediminis (Prokaryotes > Bacteria > other Gammaproteobacteria > Pseudomonas)
Projected from a reference pathway through KEGG orthologs, so not all of it need apply to this organism.
Class: Pathway map

Methylcitrate cycle (module M00982, complete in this genome)
1) Oxaloacetate + Propanoyl-CoA <=> 2-Methylcitrate. 2-Methylcitrate + CoA <=> Propanoyl-CoA + Oxaloacetate + H2O (R00931, EC 2.3.3.5). Catalysed by 2-methylcitrate synthase: prpC (HNQ25_12425).
2) 2-Methylcitrate <=> 2-Methyl-trans-aconitate. 2-Methylcitrate <=> 2-Methyl-trans-aconitate + H2O (R11263, EC 4.2.1.117). Catalysed by 2-methylcitrate dehydratase (2-methyl-trans-aconitate forming): acnD (HNQ25_12430).
3) 2-Methyl-trans-aconitate <=> (Z)-But-2-ene-1,2,3-tricarboxylate (R11264, EC 5.3.3.-). Catalysed by 2-methylaconitate isomerase: prpF (HNQ25_12435).
4) (Z)-But-2-ene-1,2,3-tricarboxylate <=> (2S,3R)-3-Hydroxybutane-1,2,3-tricarboxylate. (2S,3R)-3-Hydroxybutane-1,2,3-tricarboxylate <=> (Z)-But-2-ene-1,2,3-tricarboxylate + H2O (R04425, EC 4.2.1.99). Catalysed by aconitate hydratase 2 / 2-methylisocitrate dehydratase: acnB (HNQ25_14040); aconitate hydratase A / 2-methylisocitrate dehydratase: acnA (HNQ25_11050).
5) (2S,3R)-3-Hydroxybutane-1,2,3-tricarboxylate <=> Succinate. (2S,3R)-3-Hydroxybutane-1,2,3-tricarboxylate <=> Pyruvate + Succinate (R00409, EC 4.1.3.30). Catalysed by isocitrate/methylisocitrate lyase: HNQ25_13555; methylisocitrate lyase: prpB (HNQ25_12420).
6) Succinate <=> Fumarate. Quinone + Succinate <=> Hydroquinone + Fumarate (R02164, EC 1.3.5.1). Catalysed by succinate dehydrogenase flavoprotein subunit: HNQ25_12220; succinate dehydrogenase iron-sulfur subunit: HNQ25_12225; succinate dehydrogenase cytochrome b subunit: sdhC (HNQ25_12210); succinate dehydrogenase membrane anchor subunit: sdhD (HNQ25_12215).
7) Fumarate <=> (S)-Malate. (S)-Malate <=> Fumarate + H2O (R01082, EC 4.2.1.2). Catalysed by fumarate hydratase, class I: HNQ25_08355; fumarate hydratase, class II: HNQ25_15830.
8) (S)-Malate <=> Oxaloacetate. (S)-Malate + Quinone <=> Oxaloacetate + Hydroquinone (R00361, EC 1.1.5.4). Catalysed by malate dehydrogenase (quinone): mqo (HNQ25_06335), HNQ25_09300.

Pentose phosphate pathway, non-oxidative phase, fructose-6P => ribose-5P (module M00007, complete in this genome)
1) D-Fructose 6-phosphate + D-Glyceraldehyde 3-phosphate <=> D-Erythrose 4-phosphate + D-Xylulose 5-phosphate (R01067, EC 2.2.1.1). Catalysed by transketolase: tkt (HNQ25_22225).
2) D-Erythrose 4-phosphate + D-Fructose 6-phosphate <=> Sedoheptulose 7-phosphate + D-Glyceraldehyde 3-phosphate. Sedoheptulose 7-phosphate + D-Glyceraldehyde 3-phosphate <=> D-Erythrose 4-phosphate + D-Fructose 6-phosphate (R08575, EC 2.2.1.2). Catalysed by transaldolase: tal (HNQ25_02230), tal (HNQ25_11265).
3) Sedoheptulose 7-phosphate + D-Glyceraldehyde 3-phosphate <=> D-Ribose 5-phosphate + D-Xylulose 5-phosphate (R01641, EC 2.2.1.1). Catalysed by transketolase: tkt.
4) D-Xylulose 5-phosphate <=> D-Ribulose 5-phosphate. D-Ribulose 5-phosphate <=> D-Xylulose 5-phosphate (R01529, EC 5.1.3.1). Catalysed by ribulose-phosphate 3-epimerase: rpe (HNQ25_04665).
5) D-Ribulose 5-phosphate <=> D-Ribose 5-phosphate. D-Ribose 5-phosphate <=> D-Ribulose 5-phosphate (R01056, EC 5.3.1.6). Catalysed by ribose 5-phosphate isomerase A: rpiA (HNQ25_03530).

Entner-Doudoroff pathway, glucose-6P => glyceraldehyde-3P + pyruvate (module M00008, complete in this genome)
1) beta-D-Glucose 6-phosphate <=> D-Glucono-1,5-lactone 6-phosphate. beta-D-Glucose 6-phosphate + NADP+ <=> D-Glucono-1,5-lactone 6-phosphate + NADPH + H+ (R02736, EC 1.1.1.363, 1.1.1.49). Catalysed by glucose-6-phosphate 1-dehydrogenase: HNQ25_02160, zwf (HNQ25_09000).
2) D-Glucono-1,5-lactone 6-phosphate <=> 6-Phospho-D-gluconate. D-Glucono-1,5-lactone 6-phosphate + H2O <=> 6-Phospho-D-gluconate (R02035, EC 3.1.1.31). Catalysed by 6-phosphogluconolactonase: pgl (HNQ25_09005).
3) 6-Phospho-D-gluconate <=> 2-Dehydro-3-deoxy-6-phospho-D-gluconate. 6-Phospho-D-gluconate <=> 2-Dehydro-3-deoxy-6-phospho-D-gluconate + H2O (R02036, EC 4.2.1.12). Catalysed by phosphogluconate dehydratase: HNQ25_17975.
4) 2-Dehydro-3-deoxy-6-phospho-D-gluconate <=> D-Glyceraldehyde 3-phosphate + Pyruvate (R05605, EC 4.1.2.14). Catalysed by 2-dehydro-3-deoxyphosphogluconate aldolase / (4S)-4-hydroxy-2-oxoglutarate aldolase: HNQ25_09010.

Assimilatory sulfate reduction, sulfate => H2S (module M00176, complete in this genome)
1) Sulfate <=> Adenylyl sulfate. ATP + Sulfate <=> Diphosphate + Adenylyl sulfate (R00529, EC 2.7.7.4). Catalysed by bifunctional enzyme CysN/CysC: cysN (HNQ25_19795); sulfate adenylyltransferase subunit 2: cysD (HNQ25_19800).
2) Adenylyl sulfate <=> 3'-Phosphoadenylyl sulfate. ATP + Adenylyl sulfate <=> ADP + 3'-Phosphoadenylyl sulfate (R00509, EC 2.7.1.25). Catalysed by bifunctional enzyme CysN/CysC: cysN.
3) 3'-Phosphoadenylyl sulfate <=> Sulfite. Thioredoxin + 3'-Phosphoadenylyl sulfate <=> Thioredoxin disulfide + Sulfite + Adenosine 3',5'-bisphosphate (R02021, EC 1.8.4.8). Catalysed by phosphoadenosine phosphosulfate reductase: HNQ25_12375.
4) Sulfite <=> Hydrogen sulfide. Hydrogen sulfide + 3 NADP+ + 3 H2O <=> Sulfite + 3 NADPH + 3 H+ (R00858, EC 1.8.1.2). Catalysed by sulfite reductase (NADPH) flavoprotein alpha-component: HNQ25_20185; sulfite reductase (NADPH) hemoprotein beta-component: HNQ25_09280, HNQ25_13220.

Ectoine degradation, ectoine => aspartate (module M00919, complete in this genome)
1) Ectoine <=> N(alpha)-Acetyl-L-2,4-diaminobutyrate. Ectoine + H2O <=> N(alpha)-Acetyl-L-2,4-diaminobutyrate (R09800, EC 3.5.4.44). Catalysed by ectoine hydrolase: doeA (HNQ25_01235).
2) N(alpha)-Acetyl-L-2,4-diaminobutyrate <=> L-2,4-Diaminobutanoate. N(alpha)-Acetyl-L-2,4-diaminobutyrate + H2O <=> L-2,4-Diaminobutanoate + Acetate (R09801, EC 3.5.1.125). Catalysed by N2-acetyl-L-2,4-diaminobutanoate deacetylase: doeB (HNQ25_01230).
3) L-2,4-Diaminobutanoate <=> L-Aspartate 4-semialdehyde. L-Glutamate + L-Aspartate 4-semialdehyde <=> 2-Oxoglutarate + L-2,4-Diaminobutanoate (R06977, EC 2.6.1.76). Catalysed by diaminobutyrate-2-oxoglutarate transaminase: HNQ25_10305; L-2,4-diaminobutyrate transaminase: HNQ25_01200.
4) L-Aspartate 4-semialdehyde <=> L-Aspartate. L-Aspartate 4-semialdehyde + NAD+ + H2O <=> L-Aspartate + NADH + H+ (R09805, EC 1.2.1.-). Catalysed by aspartate-semialdehyde dehydrogenase: HNQ25_01205.

Assimilatory nitrate reduction, nitrate => ammonia (module M00531, complete in this genome)
1) Nitrate <=> Nitrite. Nitrite + Acceptor + H2O <=> Nitrate + Reduced acceptor (R00798, EC 1.7.99.-). Catalysed by assimilatory nitrate reductase catalytic subunit: HNQ25_12490.
2) Nitrite <=> Ammonia. Ammonia + 3 NAD+ + 2 H2O <=> Nitrite + 3 NADH + 3 H+ (R00787, EC 1.7.1.4). Catalysed by nitrite reductase [NAD(P)H] small subunit: nirD (HNQ25_12495); nitrite reductase [NAD(P)H] large subunit: HNQ25_12500. Alternatively: Ammonia + 3 NADP+ + 2 H2O <=> Nitrite + 3 NADPH + 3 H+ (R00789, EC 1.7.1.4). Catalysed by nitrite reductase [NAD(P)H] small subunit: nirD; nitrite reductase [NAD(P)H] large subunit: HNQ25_12500.

Phosphate acetyltransferase-acetate kinase pathway, acetyl-CoA => acetate (module M00579, complete in this genome)
1) Acetyl-CoA <=> Acetyl phosphate. Acetyl-CoA + Orthophosphate <=> CoA + Acetyl phosphate (R00230, EC 2.3.1.8). Catalysed by phosphate acetyltransferase: pta (HNQ25_06485).
2) Acetyl phosphate <=> Acetate. ATP + Acetate <=> ADP + Acetyl phosphate (R00315, EC 2.7.2.1). Catalysed by acetate kinase: HNQ25_06490.

Reductive pentose phosphate cycle (Calvin cycle) (module M00165, partly present)
1) CO2 + D-Ribulose 1,5-bisphosphate <=> 3-Phospho-D-glycerate. Reaction R00024. No gene is listed for this step.
2) 3-Phospho-D-glycerate <=> 3-Phospho-D-glyceroyl phosphate. ATP + 3-Phospho-D-glycerate <=> ADP + 3-Phospho-D-glyceroyl phosphate (R01512, EC 2.7.2.3). Catalysed by phosphoglycerate kinase: HNQ25_22215.
3) 3-Phospho-D-glyceroyl phosphate <=> D-Glyceraldehyde 3-phosphate. D-Glyceraldehyde 3-phosphate + Orthophosphate + NAD+ <=> 3-Phospho-D-glyceroyl phosphate + NADH + H+ (R01061, EC 1.2.1.12). Catalysed by glyceraldehyde 3-phosphate dehydrogenase (phosphorylating): HNQ25_16465, gap (HNQ25_17980).
4) D-Glyceraldehyde 3-phosphate <=> Glycerone phosphate (R01015, EC 5.3.1.1). Catalysed by triosephosphate isomerase (TIM): HNQ25_06640.
5) D-Glyceraldehyde 3-phosphate + Glycerone phosphate <=> D-Fructose 1,6-bisphosphate. D-Fructose 1,6-bisphosphate <=> Glycerone phosphate + D-Glyceraldehyde 3-phosphate (R01068, EC 4.1.2.13). Catalysed by fructose-bisphosphate aldolase, class II: fba (HNQ25_22200).
6) D-Fructose 1,6-bisphosphate <=> D-Fructose 6-phosphate. D-Fructose 1,6-bisphosphate + H2O <=> D-Fructose 6-phosphate + Orthophosphate (R00762, EC 3.1.3.11). Catalysed by fructose-1,6-bisphosphatase I: HNQ25_21980.
7) D-Fructose 6-phosphate + D-Glyceraldehyde 3-phosphate <=> D-Erythrose 4-phosphate + D-Xylulose 5-phosphate. Reaction R01067 (tkt), as in step 1 of module M00007.
8) D-Erythrose 4-phosphate + Glycerone phosphate <=> Sedoheptulose 1,7-bisphosphate. Sedoheptulose 1,7-bisphosphate <=> Glycerone phosphate + D-Erythrose 4-phosphate (R01829, EC 4.1.2.13). Catalysed by fructose-bisphosphate aldolase, class II: fba.
9) From the product of step 7: D-Erythrose 4-phosphate + D-Fructose 6-phosphate <=> Sedoheptulose 7-phosphate + D-Glyceraldehyde 3-phosphate. Reaction R08575 (tal), as in step 2 of module M00007.
10) From the product of step 8: Sedoheptulose 1,7-bisphosphate <=> Sedoheptulose 7-phosphate. Reaction R01845. No gene is listed for this step.
11) Sedoheptulose 7-phosphate + D-Glyceraldehyde 3-phosphate <=> D-Ribose 5-phosphate + D-Xylulose 5-phosphate. Reaction R01641 (tkt), as in step 3 of module M00007.
12) D-Ribose 5-phosphate <=> D-Ribulose 5-phosphate. Reaction R01056 (rpiA), as in step 5 of module M00007.
13) From the product of step 11: D-Xylulose 5-phosphate <=> D-Ribulose 5-phosphate. Reaction R01529 (rpe), as in step 4 of module M00007.
14) D-Ribulose 5-phosphate <=> D-Ribulose 1,5-bisphosphate. Reaction R01523. No gene is listed for this step.

Pentose phosphate pathway (Pentose phosphate cycle) (module M00004, partly present)
1) beta-D-Glucose 6-phosphate <=> D-Glucono-1,5-lactone 6-phosphate. Reaction R02736 (HNQ25_02160, zwf), as in step 1 of module M00008. Alternatively: beta-D-Glucose 6-phosphate + NAD+ <=> D-Glucono-1,5-lactone 6-phosphate + NADH + H+ (R10907, EC 1.1.1.363). Catalysed by glucose-6-phosphate 1-dehydrogenase: HNQ25_02160, zwf.
2) D-Glucono-1,5-lactone 6-phosphate <=> 6-Phospho-D-gluconate. Reaction R02035 (pgl), as in step 2 of module M00008.
3) 6-Phospho-D-gluconate <=> D-Ribulose 5-phosphate. Reaction R01528 or R10221. No gene is listed for this step.
4) D-Ribulose 5-phosphate <=> D-Xylulose 5-phosphate. Reaction R01529 (rpe), as in step 4 of module M00007.
5) From the product of step 3: D-Ribulose 5-phosphate <=> D-Ribose 5-phosphate. Reaction R01056 (rpiA), as in step 5 of module M00007.
6) D-Ribose 5-phosphate + D-Xylulose 5-phosphate <=> Sedoheptulose 7-phosphate + D-Glyceraldehyde 3-phosphate. Reaction R01641 (tkt), as in step 3 of module M00007.
7) Sedoheptulose 7-phosphate + D-Glyceraldehyde 3-phosphate <=> D-Erythrose 4-phosphate + D-Fructose 6-phosphate. Reaction R08575 (tal), as in step 2 of module M00007.
8) D-Erythrose 4-phosphate + D-Xylulose 5-phosphate <=> D-Fructose 6-phosphate + D-Glyceraldehyde 3-phosphate. Reaction R01067 (tkt), as in step 1 of module M00007.
9) D-Fructose 6-phosphate <=> alpha-D-Glucose 6-phosphate. alpha-D-Glucose 6-phosphate <=> D-Fructose 6-phosphate (R13199, EC 5.3.1.9). Catalysed by glucose-6-phosphate isomerase: pgi (HNQ25_02215), pgi (HNQ25_06735).
10) alpha-D-Glucose 6-phosphate <=> beta-D-Glucose 6-phosphate (R02739, EC 5.1.3.15, 5.3.1.9). Catalysed by glucose-6-phosphate 1-epimerase: HNQ25_01005; glucose-6-phosphate isomerase: pgi.

Reductive citrate cycle (Arnon-Buchanan cycle) (module M00173, partly present)
1) Acetyl-CoA <=> Pyruvate. Reaction R01196 or R10866. No gene is listed for this step.
2) Pyruvate <=> Phosphoenolpyruvate. ATP + Pyruvate + H2O <=> AMP + Phosphoenolpyruvate + Orthophosphate (R00199, EC 2.7.9.2). Catalysed by pyruvate, water dikinase: ppsA (HNQ25_12445).
3) Phosphoenolpyruvate <=> Oxaloacetate. Orthophosphate + Oxaloacetate <=> H2O + Phosphoenolpyruvate + CO2 (R00345, EC 4.1.1.31). Catalysed by phosphoenolpyruvate carboxylase: ppc (HNQ25_07835).
Alternative to steps 2-3: Pyruvate <=> Oxaloacetate. ATP + Pyruvate + HCO3- <=> ADP + Orthophosphate + Oxaloacetate (R00344, EC 6.4.1.1). Catalysed by pyruvate carboxylase subunit A: HNQ25_02200; pyruvate carboxylase subunit B: oadA (HNQ25_02205).
4) Oxaloacetate <=> (S)-Malate. Reaction R00342. No gene is listed for this step.
5) (S)-Malate <=> Fumarate. Reaction R01082 (HNQ25_08355, HNQ25_15830), as in step 7 of module M00982.
6) Fumarate <=> Succinate. Reaction R02164 (HNQ25_12220, HNQ25_12225, sdhC, sdhD), as in step 6 of module M00982.
7) Succinate <=> Succinyl-CoA. ATP + Succinate + CoA <=> ADP + Orthophosphate + Succinyl-CoA (R00405, EC 6.2.1.5). Catalysed by succinyl-CoA synthetase alpha subunit: sucD (HNQ25_12250); succinyl-CoA synthetase beta subunit: sucC (HNQ25_12245).
8) Succinyl-CoA <=> 2-Oxoglutarate. Reaction R01197. No gene is listed for this step.
9) 2-Oxoglutarate <=> Isocitrate. Isocitrate + NADP+ <=> 2-Oxoglutarate + CO2 + NADPH + H+ (R00267, EC 1.1.1.42). Catalysed by isocitrate dehydrogenase: icd (HNQ25_13475), HNQ25_13480.
10) Isocitrate <=> cis-Aconitate. Isocitrate <=> cis-Aconitate + H2O (R01900, EC 4.2.1.3). Catalysed by aconitate hydratase: acnA; aconitate hydratase 2 / 2-methylisocitrate dehydratase: acnB.
11) cis-Aconitate <=> Citrate. Citrate <=> cis-Aconitate + H2O (R01325, EC 4.2.1.3). Catalysed by aconitate hydratase: acnA; aconitate hydratase 2 / 2-methylisocitrate dehydratase: acnB.
12) Citrate <=> (3S)-Citryl-CoA. Reaction R01322. No gene is listed for this step.
13) (3S)-Citryl-CoA <=> Oxaloacetate + Acetyl-CoA. Reaction R00354. No gene is listed for this step.

Lysine degradation, bacteria, L-lysine => glutarate => succinate/acetyl-CoA (module M00957, partly present)
1) L-Lysine <=> 5-Aminopentanamide. Reaction R00449. No gene is listed for this step.
2) 5-Aminopentanamide <=> 5-Aminopentanoate. Reaction R02273. No gene is listed for this step.
3) 5-Aminopentanoate <=> 5-Oxopentanoate. 5-Aminopentanoate + 2-Oxoglutarate <=> 5-Oxopentanoate + L-Glutamate (R02274, EC 2.6.1.48). Catalysed by 5-aminovalerate/4-aminobutyrate aminotransferase: gabT (HNQ25_00175).
4) 5-Oxopentanoate <=> Glutarate. 5-Oxopentanoate + NAD+ + H2O <=> Glutarate + NADH + H+ (R02401, EC 1.2.1.20). Catalysed by succinate-semialdehyde dehydrogenase / glutarate-semialdehyde dehydrogenase: gabD (HNQ25_00180), gabD (HNQ25_04660).
5) Glutarate + 2-Oxoglutarate <=> (S)-2-Hydroxyglutarate + Succinate. Reaction R12216. No gene is listed for this step.
6) (S)-2-Hydroxyglutarate <=> 2-Oxoglutarate. Reaction R12217. No gene is listed for this step.
7) From the product of step 4: Glutarate <=> Glutaryl-CoA. Glutarate + Succinyl-CoA <=> Glutaryl-CoA + Succinate (R13035, EC 2.8.3.-). Catalysed by glutaryl-CoA transferase: HNQ25_02465.
8) Glutaryl-CoA <=> Crotonoyl-CoA. Glutaryl-CoA + Electron-transferring flavoprotein <=> Crotonoyl-CoA + Reduced electron-transferring flavoprotein + CO2 (R02488, EC 1.3.8.6). Catalysed by glutaryl-CoA dehydrogenase: HNQ25_02460.
9) Crotonoyl-CoA <=> (S)-3-Hydroxybutanoyl-CoA. (S)-3-Hydroxybutanoyl-CoA <=> Crotonoyl-CoA + H2O (R03026, EC 4.2.1.17). Catalysed by 3-hydroxyacyl-CoA dehydrogenase / enoyl-CoA hydratase / 3-hydroxybutyryl-CoA epimerase: HNQ25_14100; 3-hydroxyacyl-CoA dehydrogenase / enoyl-CoA hydratase / 3-hydroxybutyryl-CoA epimerase / enoyl-CoA isomerase: fadB (HNQ25_16535).
10) (S)-3-Hydroxybutanoyl-CoA <=> Acetoacetyl-CoA. (S)-3-Hydroxybutanoyl-CoA + NAD+ <=> Acetoacetyl-CoA + NADH + H+ (R01975, EC 1.1.1.35). Catalysed by 3-hydroxyacyl-CoA dehydrogenase / enoyl-CoA hydratase / 3-hydroxybutyryl-CoA epimerase: HNQ25_14100; 3-hydroxyacyl-CoA dehydrogenase / enoyl-CoA hydratase / 3-hydroxybutyryl-CoA epimerase / enoyl-CoA isomerase: fadB.
11) Acetoacetyl-CoA <=> Acetyl-CoA. 2 Acetyl-CoA <=> CoA + Acetoacetyl-CoA (R00238, EC 2.3.1.16, 2.3.1.9). Catalysed by acetyl-CoA C-acetyltransferase: HNQ25_05530, HNQ25_06415, HNQ25_11880, HNQ25_14105, HNQ25_18785, HNQ25_20520; acetyl-CoA acyltransferase: HNQ25_08500, fadA (HNQ25_16530).

Formaldehyde assimilation, serine pathway (module M00346, partly present)
1) Glycine <=> L-Serine. 5,10-Methylenetetrahydrofolate + Glycine + H2O <=> Tetrahydrofolate + L-Serine (R00945, EC 2.1.2.1). Catalysed by glycine hydroxymethyltransferase: HNQ25_03995, HNQ25_17810, HNQ25_20430.
2) L-Serine <=> Hydroxypyruvate. Reaction R00588. No gene is listed for this step.
3) Hydroxypyruvate <=> D-Glycerate. D-Glycerate + NAD+ <=> Hydroxypyruvate + NADH + H+ (R01388, EC 1.1.1.29, 1.1.1.81). Catalysed by glycerate dehydrogenase: HNQ25_06405; glyoxylate/hydroxypyruvate reductase: HNQ25_02940.
4) D-Glycerate <=> 2-Phospho-D-glycerate. D-Glycerate + ATP <=> 2-Phospho-D-glycerate + ADP (R08572, EC 2.7.1.165). Catalysed by glycerate 2-kinase: HNQ25_17255; glycerate 2-kinase: HNQ25_10770.
5) 2-Phospho-D-glycerate <=> Phosphoenolpyruvate. 2-Phospho-D-glycerate <=> Phosphoenolpyruvate + H2O (R00658, EC 4.2.1.11). Catalysed by enolase 1/2/3: eno (HNQ25_09510).
6) Phosphoenolpyruvate <=> Oxaloacetate. Reaction R00345 (ppc), as in step 3 of module M00173.
7) Oxaloacetate <=> (S)-Malate. Reaction R00342. No gene is listed for this step.
8) (S)-Malate <=> L-Malyl-CoA. Reaction R01256. No gene is listed for this step.
9) L-Malyl-CoA <=> Glyoxylate. Reaction R00473. No gene is listed for this step.
10) Glyoxylate <=> Glycine. Reaction R00588. No gene is listed for this step.

Ectoine biosynthesis, aspartate => ectoine (module M00033, partly present)
1) L-Aspartate <=> 4-Phospho-L-aspartate. ATP + L-Aspartate <=> ADP + 4-Phospho-L-aspartate (R00480, EC 2.7.2.4). Catalysed by aspartate kinase: HNQ25_15985.
2) 4-Phospho-L-aspartate <=> L-Aspartate 4-semialdehyde. L-Aspartate 4-semialdehyde + Orthophosphate + NADP+ <=> 4-Phospho-L-aspartate + NADPH + H+ (R02291, EC 1.2.1.11). Catalysed by aspartate-semialdehyde dehydrogenase: asd (HNQ25_14770).
3) L-Aspartate 4-semialdehyde <=> L-2,4-Diaminobutanoate. Reaction R06977 (HNQ25_10305, HNQ25_01200), as in step 3 of module M00919.
4) L-2,4-Diaminobutanoate <=> N(gamma)-Acetyldiaminobutyrate. Reaction R06978. No gene is listed for this step.
5) N(gamma)-Acetyldiaminobutyrate <=> Ectoine. Reaction R06979. No gene is listed for this step.

Dimethylsulfoniopropionate (DMSP) degradation, demethylation pathway, DMSP => methanethiol (module M00990, partly present)
1) S,S-Dimethyl-beta-propiothetin <=> 3-(Methylthio)propanoate. Reaction R10333. No gene is listed for this step.
2) 3-(Methylthio)propanoate <=> 3-(Methylthio)propanoyl-CoA. ATP + 3-(Methylthio)propanoate + CoA <=> AMP + Diphosphate + 3-(Methylthio)propanoyl-CoA (R10820, EC 6.2.1.44). Catalysed by 3-(methylthio)propionyl---CoA ligase: HNQ25_05545.
3) 3-(Methylthio)propanoyl-CoA <=> 3-(Methylthio)acryloyl-CoA. 3-(Methylthio)propanoyl-CoA + Acceptor <=> 3-(Methylthio)acryloyl-CoA + Reduced acceptor (R11130, EC 1.3.99.41). Catalysed by 3-(methylsulfanyl)propanoyl-CoA dehydrogenase: HNQ25_04255, HNQ25_04265, HNQ25_05535, HNQ25_22470.
4) 3-(Methylthio)acryloyl-CoA <=> Methanethiol + Acetaldehyde. Reaction R10936. No gene is listed for this step.

Further reactions
Acetyl-CoA <=> Malonyl-CoA. ATP + Acetyl-CoA + HCO3- <=> ADP + Orthophosphate + Malonyl-CoA (R00742, EC 6.4.1.2). Catalysed by acetyl-CoA carboxylase, biotin carboxylase subunit: accC (HNQ25_20710); acetyl-CoA carboxylase carboxyl transferase subunit alpha: HNQ25_09490; acetyl-CoA carboxylase carboxyl transferase subunit beta: HNQ25_14745; acetyl-CoA carboxylase biotin carboxyl carrier protein: HNQ25_20705.
3-Hydroxypropionyl-CoA <=> Propenoyl-CoA. 3-Hydroxypropionyl-CoA <=> Propenoyl-CoA + H2O (R03045, EC 4.2.1.17). Catalysed by 3-hydroxyacyl-CoA dehydrogenase / enoyl-CoA hydratase / 3-hydroxybutyryl-CoA epimerase: HNQ25_14100; 3-hydroxyacyl-CoA dehydrogenase / enoyl-CoA hydratase / 3-hydroxybutyryl-CoA epimerase / enoyl-CoA isomerase: fadB.
Propenoyl-CoA <=> Propanoyl-CoA. Propanoyl-CoA + NADP+ <=> Propenoyl-CoA + NADPH + H+ (R00919, EC 1.3.1.-). Catalysed by acrylyl-CoA reductase (NADPH): HNQ25_12100.
(R)-3-Hydroxybutanoyl-CoA <=> Crotonoyl-CoA. (R)-3-Hydroxybutanoyl-CoA <=> Crotonoyl-CoA + H2O (R03027, EC 4.2.1.55). Catalysed by 3-hydroxybutyryl-CoA dehydratase: HNQ25_16940.
Oxaloacetate + Acetyl-CoA <=> Citrate. Citrate + CoA <=> Acetyl-CoA + H2O + Oxaloacetate (R00351, EC 2.3.3.1, 2.3.3.5). Catalysed by citrate synthase: gltA (HNQ25_12205); 2-methylcitrate synthase: prpC.
Isocitrate <=> Oxalosuccinate. Isocitrate + NADP+ <=> Oxalosuccinate + NADPH + H+ (R01899, EC 1.1.1.42). Catalysed by isocitrate dehydrogenase: icd, HNQ25_13480.
Oxalosuccinate <=> 2-Oxoglutarate. Oxalosuccinate <=> 2-Oxoglutarate + CO2 (R00268, EC 1.1.1.42). Catalysed by isocitrate dehydrogenase: icd, HNQ25_13480.
2-Oxoglutarate <=> L-Glutamate. L-Glutamate + NADP+ + H2O <=> 2-Oxoglutarate + Ammonia + NADPH + H+ (R00248, EC 1.4.1.13, 1.4.1.4). Catalysed by glutamate dehydrogenase (NADP+): gdhA (HNQ25_15480); glutamate synthase (NADPH) large chain: gltB (HNQ25_21770); glutamate synthase (NADPH) small chain: HNQ25_21765.
5-Carboxy-2-pentenoyl-CoA <=> (3S)-3-Hydroxyadipyl-CoA. 5-Carboxy-2-pentenoyl-CoA + H2O <=> (3S)-3-Hydroxyadipyl-CoA (R06942, EC 4.2.1.17). Catalysed by 3-hydroxyacyl-CoA dehydrogenase / enoyl-CoA hydratase / 3-hydroxybutyryl-CoA epimerase: HNQ25_14100; 3-hydroxyacyl-CoA dehydrogenase / enoyl-CoA hydratase / 3-hydroxybutyryl-CoA epimerase / enoyl-CoA isomerase: fadB.
(3S)-3-Hydroxyadipyl-CoA <=> 3-Oxoadipyl-CoA. (3S)-3-Hydroxyadipyl-CoA + NAD+ <=> 3-Oxoadipyl-CoA + NADH + H+ (R06941, EC 1.1.1.35). Catalysed by 3-hydroxyacyl-CoA dehydrogenase / enoyl-CoA hydratase / 3-hydroxybutyryl-CoA epimerase: HNQ25_14100; 3-hydroxyacyl-CoA dehydrogenase / enoyl-CoA hydratase / 3-hydroxybutyryl-CoA epimerase / enoyl-CoA isomerase: fadB.
3-Oxoadipyl-CoA <=> Succinyl-CoA. Succinyl-CoA + Acetyl-CoA <=> CoA + 3-Oxoadipyl-CoA (R00829, EC 2.3.1.16, 2.3.1.174). Catalysed by acetyl-CoA acyltransferase: HNQ25_08500, fadA; 3-oxoadipyl-CoA thiolase: pcaF (HNQ25_05330).
Acetate <=> Acetyl-CoA. ATP + Acetate + CoA <=> AMP + Diphosphate + Acetyl-CoA (R00235, EC 6.2.1.1). Catalysed by acetyl-CoA synthetase: acs (HNQ25_06730), acs (HNQ25_09135).
10-Formyltetrahydrofolate <=> 5,10-Methenyltetrahydrofolate. 5,10-Methenyltetrahydrofolate + H2O <=> 10-Formyltetrahydrofolate + H+ (R01655, EC 3.5.4.9). Catalysed by methylenetetrahydrofolate dehydrogenase (NADP+) / methenyltetrahydrofolate cyclohydrolase: folD (HNQ25_11930).
5,10-Methenyltetrahydrofolate <=> 5,10-Methylenetetrahydrofolate. 5,10-Methylenetetrahydrofolate + NADP+ <=> 5,10-Methenyltetrahydrofolate + NADPH (R01220, EC 1.5.1.5). Catalysed by methylenetetrahydrofolate dehydrogenase (NADP+) / methenyltetrahydrofolate cyclohydrolase: folD.
5,10-Methylenetetrahydrofolate <=> 5-Methyltetrahydrofolate. 5-Methyltetrahydrofolate + NAD+ <=> 5,10-Methylenetetrahydrofolate + NADH + H+ (R07168, EC 1.5.1.54). Catalysed by methylenetetrahydrofolate reductase (NADH): metF (HNQ25_22285).
5-Carboxymethyl-2-hydroxymuconate <=> 5-Carboxy-2-oxohept-3-enedioate (R04379, EC 5.3.3.10). Catalysed by 5-carboxymethyl-2-hydroxymuconate isomerase: HNQ25_17830.
3-Oxopropanoate <=> Acetyl-CoA. 3-Oxopropanoate + CoA + NAD+ <=> Acetyl-CoA + CO2 + NADH + H+ (R00705, EC 1.2.1.18, 1.2.1.27). Catalysed by malonate-semialdehyde dehydrogenase (acetylating) / methylmalonate-semialdehyde dehydrogenase: HNQ25_06220, HNQ25_17565.
3-Oxopropanoate <=> Acetyl-CoA. 3-Oxopropanoate + CoA + NADP+ <=> Acetyl-CoA + CO2 + NADPH + H+ (R00706, EC 1.2.1.18). Catalysed by malonate-semialdehyde dehydrogenase (acetylating) / methylmalonate-semialdehyde dehydrogenase: HNQ25_06220, HNQ25_17565.
Oxaloacetate <=> Phosphoenolpyruvate. ATP + Oxaloacetate <=> ADP + Phosphoenolpyruvate + CO2 (R00341, EC 4.1.1.49). Catalysed by phosphoenolpyruvate carboxykinase (ATP): HNQ25_22530.
(S)-Malate <=> Pyruvate + CO2. (S)-Malate + NADP+ <=> Pyruvate + CO2 + NADPH + H+ (R00216, EC 1.1.1.40). Catalysed by malate dehydrogenase (oxaloacetate-decarboxylating)(NADP+): HNQ25_21820.
2-Oxo-2,3-dihydrofuran-5-acetate <=> 3-Oxoadipate. 2-Oxo-2,3-dihydrofuran-5-acetate + H2O <=> 3-Oxoadipate (R02991, EC 3.1.1.24). Catalysed by 3-oxoadipate enol-lactonase: pcaD (HNQ25_05340), HNQ25_18045.
Thiosulfate <=> Tetrathionate. 2 Thiosulfate + 2 Ferricytochrome c <=> Tetrathionate + 2 Ferrocytochrome c (R00029, EC 1.8.2.2). Catalysed by thiosulfate dehydrogenase: HNQ25_05910.
Thiosulfate <=> Sulfate. Thiosulfate + 5 H2O + 8 Ferricytochrome c <=> 2 Sulfate + 8 Ferrocytochrome c + 10 H+ (R10151). Catalysed by sulfur-oxidizing protein SoxY: HNQ25_11435.
Acetaldehyde <=> Acetate. Acetaldehyde + NAD+ + H2O <=> Acetate + NADH + H+ (R00710, EC 1.2.1.3). Catalysed by aldehyde dehydrogenase (NAD+): HNQ25_03085, HNQ25_11290.
Acetaldehyde <=> Acetate. Acetaldehyde + NADP+ + H2O <=> Acetate + NADPH + H+ (R00711, EC 1.2.1.-). Catalysed by aldehyde dehydrogenase: HNQ25_05475, HNQ25_11460.
Glycolate <=> Glyoxylate. Glycolate + NADP+ <=> Glyoxylate + NADPH + H+ (R00465, EC 1.1.1.79). Catalysed by glyoxylate/hydroxypyruvate reductase: HNQ25_02940.
Glycolate <=> Glyoxylate. Glycolate + Oxygen <=> Glyoxylate + Hydrogen peroxide (R00475, EC 1.1.3.15). Catalysed by glycolate dehydrogenase FAD-linked subunit: glcD (HNQ25_00560); glycolate dehydrogenase FAD-binding subunit: glcE (HNQ25_00565); glycolate dehydrogenase iron-sulfur subunit: glcF (HNQ25_00570).
Glycolate <=> Glyoxylate. Glycolate + Acceptor <=> Glyoxylate + Reduced acceptor (R00476, EC 1.1.99.14). Catalysed by glycolate dehydrogenase FAD-linked subunit: glcD; glycolate dehydrogenase FAD-binding subunit: glcE; glycolate dehydrogenase iron-sulfur subunit: glcF.
Glycolate <=> Glyoxylate. Glycolate + NAD+ <=> Glyoxylate + NADH + H+ (R00717, EC 1.1.1.29). Catalysed by glycerate dehydrogenase: HNQ25_06405.
Fumarate + Acetoacetate <=> 4-Fumarylacetoacetate. Acetoacetate + Fumarate <=> 4-Fumarylacetoacetate + H2O (R01364, EC 3.7.1.2). Catalysed by fumarylacetoacetate (FAA) hydrolase: HNQ25_15770.
(S)-Malate <=> Glyoxylate. (S)-Malate + CoA <=> Acetyl-CoA + H2O + Glyoxylate (R00472, EC 2.3.3.9). Catalysed by malate synthase: HNQ25_00580, HNQ25_04180.
Pyruvate <=> Phosphoenolpyruvate. ATP + Pyruvate <=> ADP + Phosphoenolpyruvate (R00200, EC 2.7.1.40). Catalysed by pyruvate kinase: pyk (HNQ25_08385), pyk (HNQ25_10765).
Phosphonoacetaldehyde <=> Acetaldehyde. Phosphonoacetaldehyde + H2O <=> Acetaldehyde + Orthophosphate (R00747, EC 3.11.1.1). Catalysed by phosphonoacetaldehyde hydrolase: HNQ25_05480.
Pyruvate <=> Acetyl-CoA. Pyruvate + CoA + NAD+ <=> Acetyl-CoA + CO2 + NADH + H+ (R00209, EC 1.2.1.104). Catalysed by pyruvate dehydrogenase E1 component: aceE (HNQ25_21475); dihydrolipoyl dehydrogenase: lpdA (HNQ25_12240), lpdA (HNQ25_18965); pyruvate dehydrogenase E2 component (dihydrolipoyllysine-residue acetyltransferase): aceF (HNQ25_21480).
Succinate semialdehyde <=> Succinate. Succinate semialdehyde + NAD+ + H2O <=> Succinate + NADH + H+ (R00713, EC 1.2.1.16). Catalysed by succinate-semialdehyde dehydrogenase / glutarate-semialdehyde dehydrogenase: gabD.
Succinate semialdehyde <=> Succinate. Succinate semialdehyde + NADP+ + H2O <=> Succinate + NADPH + H+ (R00714, EC 1.2.1.16, 1.2.1.79). Catalysed by succinate-semialdehyde dehydrogenase / glutarate-semialdehyde dehydrogenase: gabD.
L-Glutamate <=> L-Glutamine. 2 L-Glutamate + NADP+ <=> L-Glutamine + 2-Oxoglutarate + NADPH + H+ (R00114, EC 1.4.1.13). Catalysed by glutamate synthase (NADPH) large chain: gltB; glutamate synthase (NADPH) small chain: HNQ25_21765.
L-Glutamate <=> 2-Oxoglutarate. L-Glutamate + NAD+ + H2O <=> 2-Oxoglutarate + Ammonia + NADH + H+ (R00243, EC 1.4.1.2). Catalysed by glutamate dehydrogenase: HNQ25_10050.
2-Oxoglutarate <=> Succinyl-CoA. 2-Oxoglutarate + CoA + NAD+ <=> Succinyl-CoA + CO2 + NADH + H+ (R08549, EC 1.2.1.105). Catalysed by 2-oxoglutarate dehydrogenase E1 component: HNQ25_12230; dihydrolipoyl dehydrogenase: lpdA; 2-oxoglutarate dehydrogenase E2 component (dihydrolipoamide succinyltransferase): odhB (HNQ25_12235).
4-Aminobutanoate <=> Succinate semialdehyde. 4-Aminobutanoate + 2-Oxoglutarate <=> Succinate semialdehyde + L-Glutamate (R01648, EC 2.6.1.19). Catalysed by 5-aminovalerate/4-aminobutyrate aminotransferase: gabT.
L-Glutamate <=> L-Glutamyl-tRNA(Glu). tRNA(Glu) + L-Glutamate + ATP <=> L-Glutamyl-tRNA(Glu) + Diphosphate + AMP (R05578, EC 6.1.1.17). Catalysed by glutamyl-tRNA synthetase: HNQ25_14865.
